Purine synthesis in Faecalibacterium prausnitzii A2-165
Subsystem of AGORA 1.03 Faecalibacterium prausnitzii A2-165, a genome-scale metabolic model of Faecalibacterium prausnitzii A2-165. It holds 11 reactions and 11 genes.

1. adenylsuccinate lyase (ADSL1r), EC 4.3.2.2
   N6-(1,2-Dicarboxyethyl)-AMP <=> AMP + Fumarate  (cytosol)
   Genes: 411483.3.peg.1375

2. adenylosuccinate lyase (ADSL2r), EC 4.3.2.2
   (S)-2-[5-Amino-1-(5-phospho-D-ribosyl)imidazole-4-carboxamido]succinate <=> 5-Amino-1-(5-Phospho-D-ribosyl)imidazole-4-carboxamide + Fumarate  (cytosol)
   Genes: 411483.3.peg.1375

3. Phosphoribosylaminoimidazolecarboxamide Formyltransferase (AICART), EC 2.1.2.3
   10-Formyltetrahydrofolate + 5-Amino-1-(5-Phospho-D-ribosyl)imidazole-4-carboxamide <=> 5-Formamido-1-(5-phospho-D-ribosyl)imidazole-4-carboxamide + 5,6,7,8-Tetrahydrofolate  (cytosol)
   Genes: 411483.3.peg.1371

4. IMP Cyclohydrolase (IMPC), EC 2.1.2.3, 3.5.4.10
   H2O + IMP <=> 5-Formamido-1-(5-phospho-D-ribosyl)imidazole-4-carboxamide  (cytosol)
   Genes: 411483.3.peg.1370

5. Glutamine Phosphoribosyldiphosphate Amidotransferase (GLUPRT), EC 2.4.2.14
   L-glutamine + H2O + 5-Phospho-alpha-D-ribose 1-diphosphate => L-glutamate(1-) + Diphosphate + 5-Phospho-beta-D-ribosylamine  (cytosol)
   Genes: 411483.3.peg.1367

6. phosphoribosylglycinamide synthetase (PRAGS)
   ATP + Glycine + 5-Phospho-beta-D-ribosylamine => ADP + N1-(5-Phospho-D-ribosyl)glycinamide + H+ + phosphate  (cytosol)
   Genes: 411483.3.peg.1372

7. phosphoribosylglycinamide formyltransferase, irreversible (GARFTi)
   10-Formyltetrahydrofolate + N1-(5-Phospho-D-ribosyl)glycinamide => N2-Formyl-N1-(5-phospho-D-ribosyl)glycinamide + H+ + 5,6,7,8-Tetrahydrofolate  (cytosol)
   Genes: 411483.3.peg.1369

8. Phosphoribosylformylglycinamidine Synthase (PRFGS), EC 6.3.5.3
   ATP + N2-Formyl-N1-(5-phospho-D-ribosyl)glycinamide + L-glutamine + H2O => ADP + 2-(Formamido)-N1-(5-phospho-D-ribosyl)acetamidine + L-glutamate(1-) + H+ + phosphate  (cytosol)
   Genes: 411483.3.peg.1373 or 411483.3.peg.1374

9. phosphoribosylaminoimidazole synthase (PRAIS), EC 6.3.3.1
   ATP + 2-(Formamido)-N1-(5-phospho-D-ribosyl)acetamidine => ADP + 5-amino-1-(5-phospho-D-ribosyl)imidazole + 2 H+ + phosphate  (cytosol)
   Genes: 411483.3.peg.1368

10. Phosphoribosylaminoimidazole carboxylase (AIRC4)
   5-amino-1-(5-phospho-D-ribosyl)imidazole + ATP + Bicarbonate => 5-amino-1-(5-phospho-D-ribosyl)imidazole-4-carboxylate + ADP + H+ + phosphate  (cytosol)
   Genes: 411483.3.peg.1366

11. phosphoribosylaminoimidazolesuccinocarboxamide synthase (PRASCSi), EC 6.3.2.6
   5-amino-1-(5-phospho-D-ribosyl)imidazole-4-carboxylate + L-aspartate(1-) + ATP => (S)-2-[5-Amino-1-(5-phospho-D-ribosyl)imidazole-4-carboxamido]succinate + ADP + H+ + phosphate  (cytosol)
   Genes: 411483.3.peg.359

Genes: 411483.3.peg.1375, 411483.3.peg.1371, 411483.3.peg.1366, 411483.3.peg.1369, 411483.3.peg.1367, 411483.3.peg.1370, 411483.3.peg.1372, 411483.3.peg.1368, 411483.3.peg.359, 411483.3.peg.1373, 411483.3.peg.1374